A KEGG organism pathway
Organism: Paenibacillus yonginensis (Prokaryotes > Bacteria > Bacilli > Paenibacillus) (part 2 of 6)
Projected from a reference pathway through KEGG orthologs, so not all of it need apply to this organism.

Reaction sequence 10:
6) 2-C-Methyl-D-erythritol 2,4-cyclodiphosphate <=> 1-Hydroxy-2-methyl-2-butenyl 4-diphosphate. 2-C-Methyl-D-erythritol 2,4-cyclodiphosphate + 2 Reduced ferredoxin <=> 1-Hydroxy-2-methyl-2-butenyl 4-diphosphate + H2O + 2 Oxidized ferredoxin (R08689, EC 1.17.7.1). Catalysed by (E)-4-hydroxy-3-methylbut-2-enyl-diphosphate synthase: AWM70_13705. Alternatively: 1-Hydroxy-2-methyl-2-butenyl 4-diphosphate + H2O + Oxidized flavodoxin <=> 2-C-Methyl-D-erythritol 2,4-cyclodiphosphate + Reduced flavodoxin (R10859, EC 1.17.7.3). Catalysed by (E)-4-hydroxy-3-methylbut-2-enyl-diphosphate synthase: AWM70_13705.
7) 1-Hydroxy-2-methyl-2-butenyl 4-diphosphate <=> Isopentenyl diphosphate. 1-Hydroxy-2-methyl-2-butenyl 4-diphosphate + 2 Reduced ferredoxin + 2 H+ <=> Isopentenyl diphosphate + 2 Oxidized ferredoxin + H2O (R05884, EC 1.17.7.4). Catalysed by 4-hydroxy-3-methylbut-2-en-1-yl diphosphate reductase: AWM70_02935.
8) Isopentenyl diphosphate <=> Dimethylallyl diphosphate (R01123, EC 5.3.3.2). Catalysed by isopentenyl-diphosphate Delta-isomerase: AWM70_17555.

Reaction sequence 11:
1) L-Glutamyl-tRNA(Glu) <=> (S)-4-Amino-5-oxopentanoate. L-Glutamyl-tRNA(Glu) + NADPH + H+ <=> (S)-4-Amino-5-oxopentanoate + tRNA(Glu) + NADP+ (R04109, EC 1.2.1.70). Catalysed by glutamyl-tRNA reductase: AWM70_13675.
2) (S)-4-Amino-5-oxopentanoate <=> 5-Aminolevulinate. 5-Aminolevulinate <=> (S)-4-Amino-5-oxopentanoate (R02272, EC 5.4.3.8). Catalysed by glutamate-1-semialdehyde 2,1-aminomutase: AWM70_13645, AWM70_22190.
3) 5-Aminolevulinate <=> Porphobilinogen. 2 5-Aminolevulinate <=> Porphobilinogen + 2 H2O (R00036, EC 4.2.1.24). Catalysed by porphobilinogen synthase: AWM70_13650.
4) Porphobilinogen <=> Hydroxymethylbilane. 4 Porphobilinogen + H2O <=> Hydroxymethylbilane + 4 Ammonia (R00084, EC 2.5.1.61). Catalysed by hydroxymethylbilane synthase: AWM70_13660.
5) Hydroxymethylbilane <=> Uroporphyrinogen III. Hydroxymethylbilane <=> Uroporphyrinogen III + H2O (R03165, EC 4.2.1.75). Catalysed by uroporphyrinogen-III synthase: AWM70_17690; uroporphyrinogen III methyltransferase / synthase: AWM70_13655.
6) Uroporphyrinogen III <=> Coproporphyrinogen III. Uroporphyrinogen III <=> Coproporphyrinogen III + 4 CO2 (R03197, EC 4.1.1.37). Catalysed by uroporphyrinogen decarboxylase: AWM70_03895.
7) Coproporphyrinogen III <=> Coproporphyrin III. Coproporphyrinogen III + 3 Oxygen <=> Coproporphyrin III + 3 Hydrogen peroxide (R04178, EC 1.3.3.15). Catalysed by protoporphyrinogen/coproporphyrinogen III oxidase: AWM70_08015.
8) Coproporphyrin III <=> Fe-coproporphyrin III. Fe-coproporphyrin III + 2 H+ <=> Coproporphyrin III + Fe2+ (R11329, EC 4.99.1.9). Catalysed by protoporphyrin/coproporphyrin ferrochelatase: AWM70_03900.
9) Fe-coproporphyrin III <=> Heme. Fe-coproporphyrin III + 2 Hydrogen peroxide <=> Heme + 2 CO2 + 4 H2O (R11522, EC 1.3.98.5). Catalysed by hydrogen peroxide-dependent heme synthase: AWM70_14315.

Reaction sequence 12 (genes listed for only part of it):
1) GTP <=> 2,5-Diamino-6-(5-phospho-D-ribosylamino)pyrimidin-4(3H)-one. GTP + 4 H2O <=> Formate + 2,5-Diamino-6-(5-phospho-D-ribosylamino)pyrimidin-4(3H)-one + 2 Orthophosphate (R00425, EC 3.5.4.25). Catalysed by 3,4-dihydroxy 2-butanone 4-phosphate synthase / GTP cyclohydrolase II: AWM70_10050.
2) 2,5-Diamino-6-(5-phospho-D-ribosylamino)pyrimidin-4(3H)-one <=> 5-Amino-6-(5'-phosphoribosylamino)uracil. 2,5-Diamino-6-(5-phospho-D-ribosylamino)pyrimidin-4(3H)-one + H2O <=> 5-Amino-6-(5'-phosphoribosylamino)uracil + Ammonia (R03459, EC 3.5.4.26). Catalysed by diaminohydroxyphosphoribosylaminopyrimidine deaminase / 5-amino-6-(5-phosphoribosylamino)uracil reductase: AWM70_10060.
3) 5-Amino-6-(5'-phosphoribosylamino)uracil <=> 5-Amino-6-(5'-phospho-D-ribitylamino)uracil. 5-Amino-6-(5'-phospho-D-ribitylamino)uracil + NADP+ <=> 5-Amino-6-(5'-phosphoribosylamino)uracil + NADPH + H+ (R03458, EC 1.1.1.193). Catalysed by diaminohydroxyphosphoribosylaminopyrimidine deaminase / 5-amino-6-(5-phosphoribosylamino)uracil reductase: AWM70_10060.
4) 5-Amino-6-(5'-phospho-D-ribitylamino)uracil <=> 5-Amino-6-(1-D-ribitylamino)uracil. Reaction R07280. No gene is listed for this step.
5) New starting compound: D-Ribulose 5-phosphate <=> L-3,4-Dihydroxybutan-2-one 4-phosphate. D-Ribulose 5-phosphate <=> L-3,4-Dihydroxybutan-2-one 4-phosphate + Formate (R07281, EC 4.1.99.12). Catalysed by 3,4-dihydroxy 2-butanone 4-phosphate synthase / GTP cyclohydrolase II: AWM70_10050.
6) 5-Amino-6-(1-D-ribitylamino)uracil + L-3,4-Dihydroxybutan-2-one 4-phosphate <=> 6,7-Dimethyl-8-(D-ribityl)lumazine. 5-Amino-6-(1-D-ribitylamino)uracil + L-3,4-Dihydroxybutan-2-one 4-phosphate <=> 6,7-Dimethyl-8-(D-ribityl)lumazine + 2 H2O + Orthophosphate (R04457, EC 2.5.1.78). Catalysed by 6,7-dimethyl-8-ribityllumazine synthase: ribH (AWM70_10045).
7) 6,7-Dimethyl-8-(D-ribityl)lumazine <=> Riboflavin. 2 6,7-Dimethyl-8-(D-ribityl)lumazine <=> Riboflavin + 5-Amino-6-(1-D-ribitylamino)uracil (R00066, EC 2.5.1.9). Catalysed by riboflavin synthase: AWM70_10055.
8) Riboflavin <=> FMN. ATP + Riboflavin <=> ADP + FMN (R00549, EC 2.7.1.26). Catalysed by riboflavin kinase / FMN adenylyltransferase: AWM70_05205.
9) FMN <=> FAD. ATP + FMN <=> Diphosphate + FAD (R00161, EC 2.7.7.2). Catalysed by riboflavin kinase / FMN adenylyltransferase: AWM70_05205.

Reaction sequence 13:
1) ADP <=> dADP. dADP + Thioredoxin disulfide + H2O <=> Thioredoxin + ADP (R02017, EC 1.17.4.1). Catalysed by ribonucleoside-diphosphate reductase alpha chain: AWM70_01105; ribonucleoside-diphosphate reductase beta chain: AWM70_01110.
2) dADP <=> dATP. ATP + dADP <=> ADP + dATP (R01137, EC 2.7.4.6). Catalysed by nucleoside-diphosphate kinase: AWM70_09840.
3) New starting compound: GDP <=> dGDP. dGDP + Thioredoxin disulfide + H2O <=> GDP + Thioredoxin (R02019, EC 1.17.4.1). Catalysed by ribonucleoside-diphosphate reductase alpha chain: AWM70_01105; ribonucleoside-diphosphate reductase beta chain: AWM70_01110.
4) dGDP <=> dGTP. ATP + dGDP <=> ADP + dGTP (R01857, EC 2.7.4.6). Catalysed by nucleoside-diphosphate kinase: AWM70_09840.
5) New starting compound: CDP <=> dCDP. dCDP + Thioredoxin disulfide + H2O <=> Thioredoxin + CDP (R02024, EC 1.17.4.1). Catalysed by ribonucleoside-diphosphate reductase alpha chain: AWM70_01105; ribonucleoside-diphosphate reductase beta chain: AWM70_01110.
6) dCDP <=> dCTP. ATP + dCDP <=> ADP + dCTP (R02326, EC 2.7.4.6). Catalysed by nucleoside-diphosphate kinase: AWM70_09840.
7) New starting compound: UDP <=> dUDP. dUDP + Thioredoxin disulfide + H2O <=> Thioredoxin + UDP (R02018, EC 1.17.4.1). Catalysed by ribonucleoside-diphosphate reductase alpha chain: AWM70_01105; ribonucleoside-diphosphate reductase beta chain: AWM70_01110.
8) dUDP <=> dUTP. ATP + dUDP <=> ADP + dUTP (R02331, EC 2.7.4.6). Catalysed by nucleoside-diphosphate kinase: AWM70_09840.

Reaction sequence 14:
1) GTP <=> Formamidopyrimidine nucleoside triphosphate. Reaction R00428 (AWM70_22025, AWM70_07250), as in step 1 of reaction sequence 3.
2) Formamidopyrimidine nucleoside triphosphate <=> 2,5-Diaminopyrimidine nucleoside triphosphate. Reaction R05046 (AWM70_22025, AWM70_07250), as in step 2 of reaction sequence 3.
3) 2,5-Diaminopyrimidine nucleoside triphosphate <=> 2,5-Diamino-6-(5'-triphosphoryl-3',4'-trihydroxy-2'-oxopentyl)-amino-4-oxopyrimidine. Reaction R05048 (AWM70_22025, AWM70_07250), as in step 3 of reaction sequence 3.
4) 2,5-Diamino-6-(5'-triphosphoryl-3',4'-trihydroxy-2'-oxopentyl)-amino-4-oxopyrimidine <=> 7,8-Dihydroneopterin 3'-triphosphate. Reaction R04639 (AWM70_22025, AWM70_07250), as in step 4 of reaction sequence 3.
5) 7,8-Dihydroneopterin 3'-triphosphate <=> 6-Carboxy-5,6,7,8-tetrahydropterin. 7,8-Dihydroneopterin 3'-triphosphate + H2O <=> 6-Carboxy-5,6,7,8-tetrahydropterin + Acetaldehyde + Triphosphate (R09959, EC 4.1.2.50). Catalysed by 6-pyruvoyltetrahydropterin/6-carboxytetrahydropterin synthase: AWM70_02435.
6) 6-Carboxy-5,6,7,8-tetrahydropterin <=> 7-Carboxy-7-carbaguanine. 6-Carboxy-5,6,7,8-tetrahydropterin <=> 7-Carboxy-7-carbaguanine + Ammonia (R10002, EC 4.3.99.3). Catalysed by 7-carboxy-7-deazaguanine synthase: AWM70_02430.
7) 7-Carboxy-7-carbaguanine <=> 7-Cyano-7-carbaguanine. 2 ATP + Ammonia + 7-Carboxy-7-carbaguanine <=> 2 AMP + 2 Diphosphate + 7-Cyano-7-carbaguanine (R09978, EC 6.3.4.20). Catalysed by 7-cyano-7-deazaguanine synthase: AWM70_02440.
8) 7-Cyano-7-carbaguanine <=> 7-Aminomethyl-7-carbaguanine. 7-Aminomethyl-7-carbaguanine + 2 NADP+ <=> 7-Cyano-7-carbaguanine + 2 NADPH + 2 H+ (R07605, EC 1.7.1.13). Catalysed by 7-cyano-7-deazaguanine reductase: AWM70_02425.

Reaction sequence 15:
1) Phosphoenolpyruvate + D-Erythrose 4-phosphate <=> 2-Dehydro-3-deoxy-D-arabino-heptonate 7-phosphate. Phosphoenolpyruvate + D-Erythrose 4-phosphate + H2O <=> 2-Dehydro-3-deoxy-D-arabino-heptonate 7-phosphate + Orthophosphate (R01826, EC 2.5.1.54). Catalysed by 3-deoxy-7-phosphoheptulonate synthase: AWM70_02945; 3-deoxy-7-phosphoheptulonate synthase / chorismate mutase: AWM70_04560.
2) 2-Dehydro-3-deoxy-D-arabino-heptonate 7-phosphate <=> 3-Dehydroquinate. 2-Dehydro-3-deoxy-D-arabino-heptonate 7-phosphate <=> 3-Dehydroquinate + Orthophosphate (R03083, EC 4.2.3.4). Catalysed by 3-dehydroquinate synthase: AWM70_09815.
3) 3-Dehydroquinate <=> 3-Dehydroshikimate. 3-Dehydroquinate <=> 3-Dehydroshikimate + H2O (R03084, EC 4.2.1.10). Catalysed by 3-dehydroquinate dehydratase II: AWM70_10325.
4) 3-Dehydroshikimate <=> Shikimate. Shikimate + NADP+ <=> 3-Dehydroshikimate + NADPH + H+ (R02413, EC 1.1.1.25). Catalysed by shikimate dehydrogenase: AWM70_11830.
5) Shikimate <=> Shikimate 3-phosphate. ATP + Shikimate <=> ADP + Shikimate 3-phosphate (R02412, EC 2.7.1.71). Catalysed by shikimate kinase: AWM70_10810.
6) Shikimate 3-phosphate <=> 5-O-(1-Carboxyvinyl)-3-phosphoshikimate. Phosphoenolpyruvate + Shikimate 3-phosphate <=> Orthophosphate + 5-O-(1-Carboxyvinyl)-3-phosphoshikimate (R03460, EC 2.5.1.19). Catalysed by 3-phosphoshikimate 1-carboxyvinyltransferase: AWM70_10805.
7) 5-O-(1-Carboxyvinyl)-3-phosphoshikimate <=> Chorismate. 5-O-(1-Carboxyvinyl)-3-phosphoshikimate <=> Chorismate + Orthophosphate (R01714, EC 4.2.3.5). Catalysed by chorismate synthase: AWM70_09820.

Reaction sequence 16:
1) D-Fructose 6-phosphate <=> D-Glucosamine 6-phosphate. L-Glutamine + D-Fructose 6-phosphate <=> L-Glutamate + D-Glucosamine 6-phosphate (R00768, EC 2.6.1.16). Catalysed by glutamine---fructose-6-phosphate transaminase (isomerizing): AWM70_16290.
2) D-Glucosamine 6-phosphate <=> alpha-D-Glucosamine 1-phosphate. alpha-D-Glucosamine 1-phosphate <=> D-Glucosamine 6-phosphate (R02060, EC 5.4.2.10). Catalysed by phosphoglucosamine mutase: AWM70_16295.
3) alpha-D-Glucosamine 1-phosphate <=> N-Acetyl-alpha-D-glucosamine 1-phosphate. Acetyl-CoA + alpha-D-Glucosamine 1-phosphate <=> CoA + N-Acetyl-alpha-D-glucosamine 1-phosphate (R05332, EC 2.3.1.157). Catalysed by bifunctional UDP-N-acetylglucosamine pyrophosphorylase / glucosamine-1-phosphate N-acetyltransferase: glmU (AWM70_18885).
4) N-Acetyl-alpha-D-glucosamine 1-phosphate <=> UDP-N-acetyl-alpha-D-glucosamine. UTP + N-Acetyl-alpha-D-glucosamine 1-phosphate <=> Diphosphate + UDP-N-acetyl-alpha-D-glucosamine (R00416, EC 2.7.7.23). Catalysed by bifunctional UDP-N-acetylglucosamine pyrophosphorylase / glucosamine-1-phosphate N-acetyltransferase: glmU.
5) UDP-N-acetyl-alpha-D-glucosamine <=> UDP-N-acetyl-3-(1-carboxyvinyl)-D-glucosamine. Phosphoenolpyruvate + UDP-N-acetyl-alpha-D-glucosamine <=> UDP-N-acetyl-3-(1-carboxyvinyl)-D-glucosamine + Orthophosphate (R00660, EC 2.5.1.7). Catalysed by UDP-N-acetylglucosamine 1-carboxyvinyltransferase: AWM70_11275, AWM70_17395, AWM70_18460.
6) UDP-N-acetyl-3-(1-carboxyvinyl)-D-glucosamine <=> UDP-N-acetylmuramate. UDP-N-acetylmuramate + NAD+ <=> UDP-N-acetyl-3-(1-carboxyvinyl)-D-glucosamine + NADH + H+ (R03191, EC 1.3.1.98). Catalysed by UDP-N-acetylmuramate dehydrogenase: murB (AWM70_07190), AWM70_11280. Alternatively: UDP-N-acetylmuramate + NADP+ <=> UDP-N-acetyl-3-(1-carboxyvinyl)-D-glucosamine + NADPH + H+ (R03192, EC 1.3.1.98). Catalysed by UDP-N-acetylmuramate dehydrogenase: murB, AWM70_11280.

Reaction sequence 17:
1) L-Glutamate <=> N-Acetyl-L-glutamate. Acetyl-CoA + L-Glutamate <=> CoA + N-Acetyl-L-glutamate (R00259, EC 2.3.1.1). Catalysed by amino-acid N-acetyltransferase: AWM70_11695; glutamate N-acetyltransferase / amino-acid N-acetyltransferase: AWM70_17065; N-acetylglutamate synthase: AWM70_06260.
2) N-Acetyl-L-glutamate <=> N-Acetyl-L-glutamate 5-phosphate. ATP + N-Acetyl-L-glutamate <=> ADP + N-Acetyl-L-glutamate 5-phosphate (R02649, EC 2.7.2.8). Catalysed by acetylglutamate kinase: AWM70_17060.
3) N-Acetyl-L-glutamate 5-phosphate <=> N-Acetyl-L-glutamate 5-semialdehyde. N-Acetyl-L-glutamate 5-semialdehyde + Orthophosphate + NADP+ <=> N-Acetyl-L-glutamate 5-phosphate + NADPH + H+ (R03443, EC 1.2.1.38). Catalysed by N-acetyl-gamma-glutamyl-phosphate reductase: argC (AWM70_17070).
4) N-Acetyl-L-glutamate 5-semialdehyde <=> N-Acetylornithine. N-Acetylornithine + 2-Oxoglutarate <=> N-Acetyl-L-glutamate 5-semialdehyde + L-Glutamate (R02283, EC 2.6.1.11). Catalysed by acetylornithine/N-succinyldiaminopimelate aminotransferase: AWM70_17055.
5) N-Acetylornithine <=> L-Ornithine. N-Acetylornithine + H2O <=> Acetate + L-Ornithine (R00669, EC 3.5.1.16). Catalysed by acetylornithine deacetylase: AWM70_01945. Alternatively: N-Acetylornithine + L-Glutamate <=> L-Ornithine + N-Acetyl-L-glutamate (R02282, EC 2.3.1.35). Catalysed by glutamate N-acetyltransferase / amino-acid N-acetyltransferase: AWM70_17065.

Reaction sequence 18:
1) Uracil <=> 5,6-Dihydrouracil. 5,6-Dihydrouracil + NAD+ <=> Uracil + NADH + H+ (R00977, EC 1.3.1.1). Catalysed by dihydropyrimidine dehydrogenase (NAD+) subunit PreT: AWM70_15920; dihydropyrimidine dehydrogenase (NAD+) subunit PreA: AWM70_15915.
2) 5,6-Dihydrouracil <=> 3-Ureidopropionate. 5,6-Dihydrouracil + H2O <=> 3-Ureidopropionate (R02269, EC 3.5.2.2). Catalysed by dihydropyrimidinase: AWM70_15910.
3) 3-Ureidopropionate <=> beta-Alanine. 3-Ureidopropionate + H2O <=> beta-Alanine + CO2 + Ammonia (R00905, EC 3.5.1.6). Catalysed by beta-ureidopropionase / N-carbamoyl-L-amino-acid hydrolase: AWM70_17875.
4) New starting compound: Thymine <=> (R)-5,6-Dihydrothymine. (R)-5,6-Dihydrothymine + NAD+ <=> Thymine + NADH + H+ (R11026, EC 1.3.1.1). Catalysed by dihydropyrimidine dehydrogenase (NAD+) subunit PreT: AWM70_15920; dihydropyrimidine dehydrogenase (NAD+) subunit PreA: AWM70_15915.
5) (R)-5,6-Dihydrothymine <=> (R)-3-Ureidoisobutyrate. (R)-5,6-Dihydrothymine + H2O <=> (R)-3-Ureidoisobutyrate (R03055, EC 3.5.2.2). Catalysed by dihydropyrimidinase: AWM70_15910.
6) (R)-3-Ureidoisobutyrate <=> (R)-3-Amino-2-methylpropanoate. (R)-3-Ureidoisobutyrate + H2O <=> (R)-3-Amino-2-methylpropanoate + CO2 + Ammonia (R04666, EC 3.5.1.6). Catalysed by beta-ureidopropionase / N-carbamoyl-L-amino-acid hydrolase: AWM70_17875.

Reaction sequence 19:
1) UDP <=> dUDP. Reaction R02018 (AWM70_01105, AWM70_01110), as in step 7 of reaction sequence 13.
2) dUDP <=> dUTP. Reaction R02331 (AWM70_09840), as in step 8 of reaction sequence 13.
3) dUTP <=> dUMP. dUTP + H2O <=> dUMP + Diphosphate (R02100, EC 3.6.1.23). Catalysed by dUTP diphosphatase: AWM70_05230.
4) dUMP <=> dTMP. dUMP + 5,10-Methylenetetrahydrofolate <=> Dihydrofolate + dTMP (R02101, EC 2.1.1.45). Catalysed by thymidylate synthase: AWM70_08490.
5) dTMP <=> dTDP. ATP + dTMP <=> ADP + dTDP (R02094, EC 2.7.4.9). Catalysed by dTMP kinase: AWM70_18995.
6) dTDP <=> dTTP. ATP + dTDP <=> ADP + dTTP (R02093, EC 2.7.4.6). Catalysed by nucleoside-diphosphate kinase: AWM70_09840.

Reaction sequence 20:
1) IMP <=> Xanthosine 5'-phosphate. IMP + NAD+ + H2O <=> Xanthosine 5'-phosphate + NADH + H+ (R01130, EC 1.1.1.205). Catalysed by IMP dehydrogenase: AWM70_18670.
2) Xanthosine 5'-phosphate <=> GMP. ATP + Xanthosine 5'-phosphate + Ammonia <=> AMP + Diphosphate + GMP (R01230, EC 6.3.5.2). Catalysed by GMP synthase (glutamine-hydrolysing): AWM70_22230. Alternatively: ATP + Xanthosine 5'-phosphate + L-Glutamine + H2O <=> AMP + Diphosphate + GMP + L-Glutamate (R01231, EC 6.3.5.2). Catalysed by GMP synthase (glutamine-hydrolysing): AWM70_22230.
3) GMP <=> GDP. ATP + GMP <=> ADP + GDP (R00332, EC 2.7.4.8). Catalysed by guanylate kinase: AWM70_10625.
4) GDP <=> GTP. ATP + GDP <=> ADP + GTP (R00330, EC 2.7.4.6). Catalysed by nucleoside-diphosphate kinase: AWM70_09840.

Reaction sequence 21:
1) UMP <=> UDP. ATP + UMP <=> ADP + UDP (R00158, EC 2.7.4.22). Catalysed by uridylate kinase: pyrH (AWM70_05130).
2) UDP <=> UTP. ATP + UDP <=> ADP + UTP (R00156, EC 2.7.4.6). Catalysed by nucleoside-diphosphate kinase: AWM70_09840.
3) UTP <=> CTP. ATP + UTP + Ammonia <=> ADP + Orthophosphate + CTP (R00571, EC 6.3.4.2). Catalysed by CTP synthase: AWM70_18475. Alternatively: ATP + UTP + L-Glutamine + H2O <=> ADP + Orthophosphate + CTP + L-Glutamate (R00573, EC 6.3.4.2). Catalysed by CTP synthase: AWM70_18475.
4) CTP <=> CDP. ATP + CDP <=> ADP + CTP (R00570, EC 2.7.4.6). Catalysed by nucleoside-diphosphate kinase: AWM70_09840.

Reaction sequence 22:
1) D-Glucuronate <=> D-Fructuronate (R01482, EC 5.3.1.12). Catalysed by glucuronate isomerase: AWM70_08165.
2) D-Fructuronate <=> D-Mannonate. D-Mannonate + NAD+ <=> D-Fructuronate + NADH + H+ (R02454, EC 1.1.1.57). Catalysed by fructuronate reductase: AWM70_08170.
3) D-Mannonate <=> 2-Dehydro-3-deoxy-D-gluconate. D-Mannonate <=> 2-Dehydro-3-deoxy-D-gluconate + H2O (R05606, EC 4.2.1.8). Catalysed by mannonate dehydratase: AWM70_08175.
4) 2-Dehydro-3-deoxy-D-gluconate <=> 2-Dehydro-3-deoxy-6-phospho-D-gluconate. ATP + 2-Dehydro-3-deoxy-D-gluconate <=> ADP + 2-Dehydro-3-deoxy-6-phospho-D-gluconate (R01541, EC 2.7.1.45). Catalysed by 2-dehydro-3-deoxygluconokinase: AWM70_00455, AWM70_07360.
5) 2-Dehydro-3-deoxy-6-phospho-D-gluconate <=> Pyruvate + D-Glyceraldehyde 3-phosphate. 2-Dehydro-3-deoxy-6-phospho-D-gluconate <=> D-Glyceraldehyde 3-phosphate + Pyruvate (R05605, EC 4.1.2.14). Catalysed by 2-dehydro-3-deoxyphosphogluconate aldolase / (4S)-4-hydroxy-2-oxoglutarate aldolase: AWM70_07365.

Reaction sequence 23:
1) L-Aspartate <=> Iminoaspartate. L-Aspartate + Oxygen <=> Iminoaspartate + Hydrogen peroxide (R00481, EC 1.4.3.16). Catalysed by L-aspartate oxidase: AWM70_18770.
2) Iminoaspartate <=> Quinolinate. Quinolinate + 2 H2O + Orthophosphate <=> Iminoaspartate + Glycerone phosphate (R04292, EC 2.5.1.72). Catalysed by quinolinate synthase: AWM70_18775.
3) Quinolinate <=> Nicotinate D-ribonucleotide. Nicotinate D-ribonucleotide + Diphosphate + CO2 <=> Quinolinate + 5-Phospho-alpha-D-ribose 1-diphosphate (R03348, EC 2.4.2.19). Catalysed by nicotinate-nucleotide pyrophosphorylase (carboxylating): AWM70_18765.
4) Nicotinate D-ribonucleotide <=> Deamino-NAD+. ATP + Nicotinate D-ribonucleotide <=> Diphosphate + Deamino-NAD+ (R03005, EC 2.7.7.18). Catalysed by nicotinate-nucleotide adenylyltransferase: nadD (AWM70_11820).
5) Deamino-NAD+ <=> NAD+. ATP + Deamino-NAD+ + Ammonia <=> AMP + Diphosphate + NAD+ (R00189, EC 6.3.1.5). Catalysed by NAD+ synthase: AWM70_21970.

Reaction sequence 24:
1) L-Valine <=> 3-Methyl-2-oxobutanoic acid. Reaction R01214 (AWM70_08970, AWM70_13510), as in step 5 of reaction sequence 5.
2) 3-Methyl-2-oxobutanoic acid <=> 2-Dehydropantoate. 5,10-Methylenetetrahydrofolate + 3-Methyl-2-oxobutanoic acid + H2O <=> Tetrahydrofolate + 2-Dehydropantoate (R01226, EC 2.1.2.11). Catalysed by 3-methyl-2-oxobutanoate hydroxymethyltransferase: AWM70_09685.
3) 2-Dehydropantoate <=> (R)-Pantoate. (R)-Pantoate + NADP+ <=> 2-Dehydropantoate + NADPH + H+ (R02472, EC 1.1.1.169). Catalysed by 2-dehydropantoate 2-reductase: AWM70_03670, AWM70_11380.
4) New starting compound: L-Aspartate <=> beta-Alanine. L-Aspartate <=> beta-Alanine + CO2 (R00489, EC 4.1.1.11). Catalysed by aspartate 1-decarboxylase: AWM70_09675.
5) (R)-Pantoate + beta-Alanine <=> Pantothenate. ATP + (R)-Pantoate + beta-Alanine <=> AMP + Diphosphate + Pantothenate (R02473, EC 6.3.2.1). Catalysed by pantoate--beta-alanine ligase: AWM70_09680.

Reaction sequence 25:
1) Pantothenate <=> D-4'-Phosphopantothenate. ATP + Pantothenate <=> ADP + D-4'-Phosphopantothenate (R03018, EC 2.7.1.33). Catalysed by type III pantothenate kinase: AWM70_18760.
2) D-4'-Phosphopantothenate <=> (R)-4'-Phosphopantothenoyl-L-cysteine. CTP + D-4'-Phosphopantothenate + L-Cysteine <=> CMP + Diphosphate + (R)-4'-Phosphopantothenoyl-L-cysteine (R04231, EC 6.3.2.5). Catalysed by phosphopantothenoylcysteine decarboxylase / phosphopantothenate---cysteine ligase: AWM70_10615.
3) (R)-4'-Phosphopantothenoyl-L-cysteine <=> Pantetheine 4'-phosphate. (R)-4'-Phosphopantothenoyl-L-cysteine <=> Pantetheine 4'-phosphate + CO2 (R03269, EC 4.1.1.36). Catalysed by phosphopantothenoylcysteine decarboxylase / phosphopantothenate---cysteine ligase: AWM70_10615.
4) Pantetheine 4'-phosphate <=> Dephospho-CoA. ATP + Pantetheine 4'-phosphate <=> Diphosphate + Dephospho-CoA (R03035, EC 2.7.7.3). Catalysed by pantetheine-phosphate adenylyltransferase: coaD (AWM70_04635).
5) Dephospho-CoA <=> CoA. ATP + Dephospho-CoA <=> ADP + CoA (R00130, EC 2.7.1.24). Catalysed by dephospho-CoA kinase: AWM70_03535.

Reaction sequence 26:
1) D-Galacturonate <=> D-Tagaturonate (R01983, EC 5.3.1.12). Catalysed by glucuronate isomerase: AWM70_08165.
2) D-Tagaturonate <=> D-Altronate. D-Altronate + NAD+ <=> D-Tagaturonate + NADH + H+ (R02555, EC 1.1.1.58). Catalysed by tagaturonate reductase: AWM70_07915.
3) D-Altronate <=> 2-Dehydro-3-deoxy-D-gluconate. D-Altronate <=> 2-Dehydro-3-deoxy-D-gluconate + H2O (R01540, EC 4.2.1.7). Catalysed by altronate hydrolase: AWM70_07920; altronate dehydratase small subunit: AWM70_07750; altronate dehydratase large subunit: AWM70_07755.
4) 2-Dehydro-3-deoxy-D-gluconate <=> 2-Dehydro-3-deoxy-6-phospho-D-gluconate. Reaction R01541 (AWM70_00455, AWM70_07360), as in step 4 of reaction sequence 22.
5) 2-Dehydro-3-deoxy-6-phospho-D-gluconate <=> Pyruvate + D-Glyceraldehyde 3-phosphate. Reaction R05605 (AWM70_07365), as in step 5 of reaction sequence 22.

Reaction sequence 27:
1) GTP <=> (8S)-3',8-Cyclo-7,8-dihydroguanosine 5'-triphosphate. GTP + S-Adenosyl-L-methionine + Reduced acceptor <=> (8S)-3',8-Cyclo-7,8-dihydroguanosine 5'-triphosphate + 5'-Deoxyadenosine + L-Methionine + Acceptor (R09394, EC 4.1.99.22). Catalysed by GTP 3',8-cyclase: AWM70_12750.
2) (8S)-3',8-Cyclo-7,8-dihydroguanosine 5'-triphosphate <=> Precursor Z. (8S)-3',8-Cyclo-7,8-dihydroguanosine 5'-triphosphate + H2O <=> Precursor Z + Diphosphate (R11372, EC 4.6.1.17). Catalysed by cyclic pyranopterin monophosphate synthase: moaC (AWM70_01465).
3) Precursor Z <=> Molybdopterin. Precursor Z + 2 Thiocarboxy-[sulfur-carrier protein] <=> Molybdopterin + 2 Sulfur-carrier protein (R09395, EC 2.8.1.12). Catalysed by MoaE-MoaD fusion protein: AWM70_03300.
4) Molybdopterin <=> Adenylated molybdopterin. ATP + Molybdopterin <=> Diphosphate + Adenylated molybdopterin (R09726, EC 2.7.7.75). Catalysed by molybdopterin adenylyltransferase: AWM70_05415; molybdopterin adenylyltransferase: AWM70_01470.
5) Adenylated molybdopterin <=> Molybdoenzyme molybdenum cofactor. Adenylated molybdopterin + Molybdate <=> Molybdoenzyme molybdenum cofactor + AMP + H2O (R09735, EC 2.10.1.1). Catalysed by molybdopterin molybdotransferase: AWM70_08365.

Reaction sequence 28:
1) IMP <=> N6-(1,2-Dicarboxyethyl)-AMP. GTP + IMP + L-Aspartate <=> GDP + Orthophosphate + N6-(1,2-Dicarboxyethyl)-AMP (R01135, EC 6.3.4.4). Catalysed by adenylosuccinate synthase: AWM70_19315.
2) N6-(1,2-Dicarboxyethyl)-AMP <=> AMP. N6-(1,2-Dicarboxyethyl)-AMP <=> Fumarate + AMP (R01083, EC 4.3.2.2). Catalysed by adenylosuccinate lyase: AWM70_22450.
3) AMP <=> ADP. ATP + AMP <=> 2 ADP (R00127, EC 2.7.4.3). Catalysed by adenylate kinase: AWM70_16505.
4) ADP <=> ATP. ATP + NDP <=> ADP + Nucleoside triphosphate (R00331, EC 2.7.4.6). Catalysed by nucleoside-diphosphate kinase: AWM70_09840.

Reaction sequence 29:
1) Tetrahydrofolate <=> 5,10-Methylenetetrahydrofolate. 5,10-Methylenetetrahydrofolate + Glycine + H2O <=> Tetrahydrofolate + L-Serine (R00945, EC 2.1.2.1). Catalysed by glycine hydroxymethyltransferase: AWM70_17470.
2) 5,10-Methylenetetrahydrofolate <=> 5,10-Methenyltetrahydrofolate. 5,10-Methylenetetrahydrofolate + NADP+ <=> 5,10-Methenyltetrahydrofolate + NADPH (R01220, EC 1.5.1.5). Catalysed by methylenetetrahydrofolate dehydrogenase (NADP+) / methenyltetrahydrofolate cyclohydrolase: AWM70_10230.
3) 5,10-Methenyltetrahydrofolate <=> 10-Formyltetrahydrofolate. 5,10-Methenyltetrahydrofolate + H2O <=> 10-Formyltetrahydrofolate + H+ (R01655, EC 3.5.4.9). Catalysed by methylenetetrahydrofolate dehydrogenase (NADP+) / methenyltetrahydrofolate cyclohydrolase: AWM70_10230.
4) 10-Formyltetrahydrofolate <=> Tetrahydrofolate. Tetrahydrofolate + Formate + ATP <=> ADP + Orthophosphate + 10-Formyltetrahydrofolate (R00943, EC 6.3.4.3). Catalysed by formate--tetrahydrofolate ligase: AWM70_02110.

Reaction sequence 30:
1) D-Ribulose 5-phosphate + Formaldehyde <=> D-arabino-Hex-3-ulose 6-phosphate (R05338, EC 4.1.2.43). Catalysed by 3-hexulose-6-phosphate synthase: AWM70_20320.
2) D-arabino-Hex-3-ulose 6-phosphate <=> D-Fructose 6-phosphate (R05339, EC 5.3.1.27). Catalysed by 6-phospho-3-hexuloisomerase: AWM70_20315.
3) D-Fructose 6-phosphate <=> D-Fructose 1,6-bisphosphate. Reaction R00756 (AWM70_03980), as in step 3 of reaction sequence 7.
4) D-Fructose 1,6-bisphosphate <=> D-Glyceraldehyde 3-phosphate. Reaction R01068 (AWM70_18465), as in step 4 of reaction sequence 7.

Reaction sequence 31:
1) Glycine + Lipoylprotein <=> [Protein]-S8-aminomethyldihydrolipoyllysine + CO2 (R03425, EC 1.4.4.2). Catalysed by glycine cleavage system P protein (glycine dehydrogenase) subunit 1: AWM70_09555; glycine cleavage system P protein (glycine dehydrogenase) subunit 2: AWM70_09560.
2) [Protein]-S8-aminomethyldihydrolipoyllysine + Tetrahydrofolate <=> Dihydrolipoylprotein + 5,10-Methylenetetrahydrofolate + Ammonia (R04125, EC 2.1.2.10). Catalysed by glycine cleavage system T protein (aminomethyltransferase): AWM70_09550.
3) Dihydrolipoylprotein <=> Lipoylprotein. Dihydrolipoylprotein + NAD+ <=> Lipoylprotein + NADH + H+ (R03815, EC 1.8.1.4). Catalysed by dihydrolipoyl dehydrogenase: AWM70_08495, AWM70_10165.
4) From the substrate of step 2: Glycine + Tetrahydrofolate <=> Ammonia + 5,10-Methylenetetrahydrofolate. Glycine + Tetrahydrofolate + NAD+ <=> 5,10-Methylenetetrahydrofolate + Ammonia + CO2 + NADH + H+ (R01221, EC 1.4.1.27). Catalysed by glycine cleavage system P protein (glycine dehydrogenase) subunit 1: AWM70_09555; glycine cleavage system P protein (glycine dehydrogenase) subunit 2: AWM70_09560; dihydrolipoyl dehydrogenase: AWM70_08495, AWM70_10165; glycine cleavage system T protein (aminomethyltransferase): AWM70_09550; glycine cleavage system H protein: AWM70_09545.

Reaction sequence 32:
1) D-Galactose <=> alpha-D-Galactose (R10619, EC 5.1.3.3). Catalysed by aldose 1-epimerase: AWM70_04520, AWM70_14515.
2) alpha-D-Galactose <=> alpha-D-Galactose 1-phosphate. ATP + alpha-D-Galactose <=> ADP + alpha-D-Galactose 1-phosphate (R01092, EC 2.7.1.6). Catalysed by galactokinase: AWM70_13025.
3) alpha-D-Galactose 1-phosphate + UDP-glucose <=> UDP-alpha-D-galactose + D-Glucose 1-phosphate. UDP-glucose + alpha-D-Galactose 1-phosphate <=> D-Glucose 1-phosphate + UDP-alpha-D-galactose (R00955, EC 2.7.7.12). Catalysed by UDPglucose--hexose-1-phosphate uridylyltransferase: AWM70_13015.
4) UDP-alpha-D-galactose <=> UDP-glucose. UDP-glucose <=> UDP-alpha-D-galactose (R00291, EC 5.1.3.2). Catalysed by UDP-glucose 4-epimerase: AWM70_13020, AWM70_20190.

Reaction sequence 33:
1) 3-Methyl-2-oxobutanoic acid + Acetyl-CoA <=> alpha-Isopropylmalate. alpha-Isopropylmalate + CoA <=> Acetyl-CoA + 3-Methyl-2-oxobutanoic acid + H2O (R01213, EC 2.3.3.13). Catalysed by 2-isopropylmalate synthase: AWM70_04075, AWM70_07045.
2) alpha-Isopropylmalate => (2R,3S)-3-Isopropylmalate. alpha-Isopropylmalate <=> 2-Isopropylmaleate + H2O (R03968, EC 4.2.1.33). Catalysed by 3-isopropylmalate/(R)-2-methylmalate dehydratase large subunit: AWM70_09510; 3-isopropylmalate/(R)-2-methylmalate dehydratase small subunit: AWM70_09505. Then: (2R,3S)-3-Isopropylmalate <=> 2-Isopropylmaleate + H2O (R04001, EC 4.2.1.33). Catalysed by 3-isopropylmalate/(R)-2-methylmalate dehydratase large subunit: AWM70_09510; 3-isopropylmalate/(R)-2-methylmalate dehydratase small subunit: AWM70_09505.
3) (2R,3S)-3-Isopropylmalate <=> 4-Methyl-2-oxopentanoate. (2R,3S)-3-Isopropylmalate + NAD+ <=> (2S)-2-Isopropyl-3-oxosuccinate + NADH + H+ (R04426, EC 1.1.1.85). Catalysed by 3-isopropylmalate dehydrogenase: AWM70_02685. Then: 4-Methyl-2-oxopentanoate + CO2 <=> (2S)-2-Isopropyl-3-oxosuccinate (R01652). Non-enzymatic.

Reaction sequence 34:
1) D-Glucose 1-phosphate <=> dTDP-glucose. dTTP + D-Glucose 1-phosphate <=> Diphosphate + dTDP-glucose (R02328, EC 2.7.7.24). Catalysed by glucose-1-phosphate thymidylyltransferase: AWM70_09075, AWM70_14120, AWM70_16880.
2) dTDP-glucose <=> dTDP-4-oxo-6-deoxy-D-glucose. dTDP-glucose <=> dTDP-4-oxo-6-deoxy-D-glucose + H2O (R06513, EC 4.2.1.46). Catalysed by dTDP-glucose 4,6-dehydratase: AWM70_16870.
3) dTDP-4-oxo-6-deoxy-D-glucose <=> dTDP-4-dehydro-beta-L-rhamnose (R06514, EC 5.1.3.13). Catalysed by dTDP-4-dehydrorhamnose 3,5-epimerase: AWM70_16875.
4) dTDP-4-dehydro-beta-L-rhamnose <=> dTDP-L-rhamnose. dTDP-L-rhamnose + NADP+ <=> dTDP-4-dehydro-beta-L-rhamnose + NADPH + H+ (R02777, EC 1.1.1.133). Catalysed by dTDP-4-dehydrorhamnose reductase: AWM70_14015, AWM70_16865.

Reaction sequence 35 (genes listed for only part of it):
1) D-Glucose 1-phosphate <=> UDP-glucose. UTP + D-Glucose 1-phosphate <=> Diphosphate + UDP-glucose (R00289, EC 2.7.7.9). Catalysed by UTP--glucose-1-phosphate uridylyltransferase: AWM70_00765, AWM70_16835.
2) UDP-glucose <=> Amylose. Reaction R00292. No gene is listed for this step.
3) From the substrate of step 1: D-Glucose 1-phosphate <=> ADP-glucose. ATP + D-Glucose 1-phosphate <=> Diphosphate + ADP-glucose (R00948, EC 2.7.7.27). Catalysed by glucose-1-phosphate adenylyltransferase: glgC (AWM70_05805), AWM70_05810, glgC (AWM70_08425).
4) ADP-glucose <=> Amylose. ADP-glucose + Amylose <=> ADP + Amylose (R02421, EC 2.4.1.21). Catalysed by starch synthase: AWM70_08415.
5) Amylose <=> Starch (R02110, EC 2.4.1.18). Catalysed by 1,4-alpha-glucan branching enzyme: AWM70_08420.

Reaction sequence 36:
1) 5-(2-Hydroxyethyl)-4-methylthiazole <=> 4-Methyl-5-(2-phosphooxyethyl)thiazole. ATP + 5-(2-Hydroxyethyl)-4-methylthiazole <=> ADP + 4-Methyl-5-(2-phosphooxyethyl)thiazole (R04448, EC 2.7.1.50). Catalysed by hydroxyethylthiazole kinase: AWM70_01135.
2) New starting compound: 4-Amino-5-hydroxymethyl-2-methylpyrimidine <=> 4-Amino-2-methyl-5-(phosphooxymethyl)pyrimidine. ATP + 4-Amino-5-hydroxymethyl-2-methylpyrimidine <=> ADP + 4-Amino-2-methyl-5-(phosphooxymethyl)pyrimidine (R03471, EC 2.7.1.49). Catalysed by hydroxymethylpyrimidine/phosphomethylpyrimidine kinase: AWM70_01140.
3) 4-Amino-2-methyl-5-(phosphooxymethyl)pyrimidine <=> 4-Amino-5-hydroxymethyl-2-methylpyrimidine diphosphate. ATP + 4-Amino-2-methyl-5-(phosphooxymethyl)pyrimidine <=> ADP + 4-Amino-5-hydroxymethyl-2-methylpyrimidine diphosphate (R04509, EC 2.7.4.7). Catalysed by hydroxymethylpyrimidine/phosphomethylpyrimidine kinase: AWM70_01140.

This pathway is Metabolic pathways - Paenibacillus yonginensis.
KEGG pathway pyg01100
